AGORA2 Lachnospiraceae bacterium 6 1 63FAA: Histidine metabolism
Organism: Lachnospiraceae bacterium 6 1 63FAA
6 reactions and 7 genes.
Reactions are grouped by the subsystem they have in other AGORA2 strains.

reaction | equation | compartment | EC | gene rule | PMID
HISD: Histidase | L-histidine → Ammonium + Urocanate | cytoplasm | 4.3.1.3 | HMPREF0992_RS06105 or HMPREF0992_RS08930 | -
URCN: Urocanase | Water + Urocanate → 4-Imidazolone-5-propanoate | cytoplasm | 4.2.1.49 | HMPREF0992_RS02455 | -
IZPN: Imidazolonepropionase | 4-Imidazolone-5-propanoate + Water → N-Formimidoyl-L-glutamate + proton | cytoplasm | 3.5.2.7 | HMPREF0992_RS02450 | -
FGLU: formimidoylglutamase | N-Formimidoyl-L-glutamate + Water + proton → Formamide + L-glutamate | cytoplasm | 3.5.3.8 | HMPREF0992_RS09180 | -
HISTP: histidinol-phosphatase | Water + L-Histidinol phosphate → L-Histidinol + hydrogenphosphate | cytoplasm | 3.1.3.15 | HMPREF0992_RS01675 | -
IMACTD: Imidazole Acetaldeyde Dehydrogenase | Water + imidazole-4-acetaldehyde + Nicotinamide adenine dinucleotide → 2 proton + imidazol-4-ylacetate + Nicotinamide adenine dinucleotide - reduced | cytoplasm | 1.2.1.3 | HMPREF0992_RS02210 | -

Genes: HMPREF0992_RS09180, HMPREF0992_RS06105, HMPREF0992_RS08930, HMPREF0992_RS01675, HMPREF0992_RS02210, HMPREF0992_RS02450, HMPREF0992_RS02455